Path2Models BMID000000140410: Aflatoxin biosynthesis
Organism: Persephonella marina (strain DSM 14350 / EX-H1)
1 reaction and 4 genes.
The model assigns no subsystems; reactions are grouped by the KEGG pathway of their KEGG reaction, so a group may be only a fragment of its pathway. Arrows are two-way because the pipeline did not curate directions.

reaction | equation | compartment | EC | gene rule | PMID
Acetyl-CoA:carbon-dioxide ligase (ADP-forming) | H(+) + malonyl-CoA(5-) + ADP + phosphate <-> acetyl-CoA(4-) + ATP + bicarbonate | intracellular | 6.4.1.2 | PERMA_0043 or PERMA_1083 or PERMA_1507 or PERMA_1848 | -